Carbon metabolism - Argiope bruennichi (wasp spider)
KEGG pathway abru01200
Organism: Argiope bruennichi (wasp spider) (Eukaryotes > Animals > other Arthropods > Chelicerates)
Projected from a reference pathway through KEGG orthologs, so not all of it need apply to this organism.
Class: Pathway map

Carbon metabolism is the most basic aspect of life. This map presents an overall view of central carbon metabolism, where the number of carbons is shown for each compound denoted by a circle, excluding a cofactor (CoA, CoM, THF, or THMPT) that is replaced by an asterisk. The map contains carbon utilization pathways of glycolysis (map00010), pentose phosphate pathway (map00030), and citrate cycle (map00020), and six known carbon fixation pathways (map00710 and map00720) as well as some pathways of methane metabolism (map00680). The six carbon fixation pathways are: (1) reductive pentose phosphate cycle (Calvin cycle) in plants and cyanobacteria that perform oxygenic photosynthesis, (2) reductive citrate cycle in photosynthetic green sulfur bacteria and some chemolithoautotrophs, (3) 3-hydroxypropionate bi-cycle in photosynthetic green nonsulfur bacteria, two variants of 4-hydroxybutyrate pathways in Crenarchaeota called (4) hydroxypropionate-hydroxybutyrate cycle and (5) dicarboxylate-hydroxybutyrate cycle, and (6) reductive acetyl-CoA pathway in methanogenic bacteria.

Pentose phosphate pathway (Pentose phosphate cycle) (module M00004, complete in this genome)
1. beta-D-Glucose 6-phosphate => D-Glucono-1,5-lactone 6-phosphate. beta-D-Glucose 6-phosphate + NADP+ <=> D-Glucono-1,5-lactone 6-phosphate + NADPH + H+ (R02736, EC 1.1.1.363, 1.1.1.49). Catalysed by glucose-6-phosphate 1-dehydrogenase: Zw (129960600). Alternatively: beta-D-Glucose 6-phosphate + NAD+ <=> D-Glucono-1,5-lactone 6-phosphate + NADH + H+ (R10907, EC 1.1.1.363). Catalysed by glucose-6-phosphate 1-dehydrogenase: Zw.
2. D-Glucono-1,5-lactone 6-phosphate => 6-Phospho-D-gluconate. D-Glucono-1,5-lactone 6-phosphate + H2O <=> 6-Phospho-D-gluconate (R02035, EC 3.1.1.31). Catalysed by 6-phosphogluconolactonase: 129981314.
3. 6-Phospho-D-gluconate => D-Ribulose 5-phosphate. 6-Phospho-D-gluconate + NADP+ <=> D-Ribulose 5-phosphate + CO2 + NADPH + H+ (R01528, EC 1.1.1.44). Catalysed by 6-phosphogluconate dehydrogenase: Pgd (129987860). Alternatively: 6-Phospho-D-gluconate + NAD+ <=> D-Ribulose 5-phosphate + CO2 + NADH + H+ (R10221, EC 1.1.1.343). Catalysed by 6-phosphogluconate dehydrogenase: Pgd.
4. D-Ribulose 5-phosphate <=> D-Xylulose 5-phosphate (R01529, EC 5.1.3.1). Catalysed by ribulose-phosphate 3-epimerase: Rpe (129966831).
5. From the product of step 3: D-Ribulose 5-phosphate <=> D-Ribose 5-phosphate. D-Ribose 5-phosphate <=> D-Ribulose 5-phosphate (R01056, EC 5.3.1.6). Catalysed by ribose 5-phosphate isomerase A: Rpi (129966982).
6. D-Ribose 5-phosphate + D-Xylulose 5-phosphate <=> Sedoheptulose 7-phosphate + D-Glyceraldehyde 3-phosphate. Sedoheptulose 7-phosphate + D-Glyceraldehyde 3-phosphate <=> D-Ribose 5-phosphate + D-Xylulose 5-phosphate (R01641, EC 2.2.1.1). Catalysed by transketolase: 129963891, 129965825.
7. Sedoheptulose 7-phosphate + D-Glyceraldehyde 3-phosphate <=> D-Erythrose 4-phosphate + D-Fructose 6-phosphate (R08575, EC 2.2.1.2). Catalysed by transaldolase: Taldo (129963872).
8. D-Erythrose 4-phosphate + D-Xylulose 5-phosphate <=> D-Fructose 6-phosphate + D-Glyceraldehyde 3-phosphate. D-Fructose 6-phosphate + D-Glyceraldehyde 3-phosphate <=> D-Erythrose 4-phosphate + D-Xylulose 5-phosphate (R01067, EC 2.2.1.1). Catalysed by transketolase: 129963891, 129965825.
9. D-Fructose 6-phosphate <=> alpha-D-Glucose 6-phosphate. alpha-D-Glucose 6-phosphate <=> D-Fructose 6-phosphate (R13199, EC 5.3.1.9). Catalysed by glucose-6-phosphate isomerase: Pgi (129987831).
10. alpha-D-Glucose 6-phosphate <=> beta-D-Glucose 6-phosphate (R02739, EC 5.3.1.9). Catalysed by glucose-6-phosphate isomerase: Pgi.

Glycolysis (Embden-Meyerhof pathway), glucose => pyruvate (module M00001, complete in this genome)
1. alpha-D-Glucose => alpha-D-Glucose 6-phosphate. ATP + alpha-D-Glucose <=> ADP + alpha-D-Glucose 6-phosphate (R01786, EC 2.7.1.1). Catalysed by hexokinase: 129956540, 129958214, 129958442, 129960460, 129962857. Alternatively: alpha-D-Glucose + ADP <=> alpha-D-Glucose 6-phosphate + AMP (R09085, EC 2.7.1.147). Catalysed by ADP-dependent glucokinase: 129988341.
2. alpha-D-Glucose 6-phosphate <=> D-Fructose 6-phosphate. Reaction R13199 (Pgi), as in step 9 of module M00004.
3. D-Fructose 6-phosphate => D-Fructose 1,6-bisphosphate. ATP + D-Fructose 6-phosphate <=> ADP + D-Fructose 1,6-bisphosphate (R00756, EC 2.7.1.11). Catalysed by 6-phosphofructokinase 1: 129965387, 129968758.
4. D-Fructose 1,6-bisphosphate <=> Glycerone phosphate + D-Glyceraldehyde 3-phosphate (R01068, EC 4.1.2.13). Catalysed by fructose-bisphosphate aldolase, class I: Ald1 (129975251).
5. Glycerone phosphate <=> D-Glyceraldehyde 3-phosphate. D-Glyceraldehyde 3-phosphate <=> Glycerone phosphate (R01015, EC 5.3.1.1). Catalysed by triosephosphate isomerase (TIM): Tpi (129983829).
6. D-Glyceraldehyde 3-phosphate <=> 3-Phospho-D-glyceroyl phosphate. D-Glyceraldehyde 3-phosphate + Orthophosphate + NAD+ <=> 3-Phospho-D-glyceroyl phosphate + NADH + H+ (R01061, EC 1.2.1.12). Catalysed by glyceraldehyde 3-phosphate dehydrogenase (phosphorylating): 129964124.
7. 3-Phospho-D-glyceroyl phosphate <=> 3-Phospho-D-glycerate. ATP + 3-Phospho-D-glycerate <=> ADP + 3-Phospho-D-glyceroyl phosphate (R01512, EC 2.7.2.3). Catalysed by phosphoglycerate kinase: Pgk (129964944).
8. 3-Phospho-D-glycerate <=> 2-Phospho-D-glycerate. 2-Phospho-D-glycerate <=> 3-Phospho-D-glycerate (R01518, EC 5.4.2.12). Catalysed by 2,3-bisphosphoglycerate-independent phosphoglycerate mutase: 129969511.
9. 2-Phospho-D-glycerate <=> Phosphoenolpyruvate. 2-Phospho-D-glycerate <=> Phosphoenolpyruvate + H2O (R00658, EC 4.2.1.11). Catalysed by enolase 1/2/3: Eno (129983856).
10. Phosphoenolpyruvate => Pyruvate. ATP + Pyruvate <=> ADP + Phosphoenolpyruvate (R00200, EC 2.7.1.40). Catalysed by pyruvate kinase: 129956454, 129956970, 129958204.

Citrate cycle (TCA cycle, Krebs cycle) (module M00009, complete in this genome)
1. Acetyl-CoA + Oxaloacetate <=> Citrate. Citrate + CoA <=> Acetyl-CoA + H2O + Oxaloacetate (R00351, EC 2.3.3.1). Catalysed by citrate synthase: kdn (129956906), 129968416, 129980711.
2. Citrate => Isocitrate. Citrate <=> cis-Aconitate + H2O (R01325, EC 4.2.1.3). Catalysed by aconitate hydratase: 129969326, 129974900. Then: Isocitrate <=> cis-Aconitate + H2O (R01900, EC 4.2.1.3). Catalysed by aconitate hydratase: 129969326, 129974900. Alternatively: Citrate <=> Isocitrate (R01324, EC 4.2.1.3). Catalysed by aconitate hydratase: 129969326, 129974900.
3. Isocitrate => 2-Oxoglutarate. Isocitrate + NADP+ <=> Oxalosuccinate + NADPH + H+ (R01899, EC 1.1.1.42). Catalysed by isocitrate dehydrogenase: 129965537, Idh (129969995). Then: Oxalosuccinate <=> 2-Oxoglutarate + CO2 (R00268, EC 1.1.1.42). Catalysed by isocitrate dehydrogenase: 129965537, Idh. Alternatively: Isocitrate + NADP+ <=> 2-Oxoglutarate + CO2 + NADPH + H+ (R00267, EC 1.1.1.42). Catalysed by isocitrate dehydrogenase: 129965537, Idh. Alternatively: Isocitrate + NAD+ <=> 2-Oxoglutarate + CO2 + NADH + H+ (R00709, EC 1.1.1.41). Catalysed by isocitrate dehydrogenase (NAD+): 129965959, 129968988, Idh3a (129989056).
4. 2-Oxoglutarate + Enzyme N6-(lipoyl)lysine => [Dihydrolipoyllysine-residue succinyltransferase] S-succinyldihydrolipoyllysine. 2-Oxoglutarate + Thiamin diphosphate <=> 3-Carboxy-1-hydroxypropyl-ThPP + CO2 (R00621, EC 1.2.4.2). Catalysed by 2-oxoglutarate dehydrogenase E1 component: Nc73EF (129971225). Then: 3-Carboxy-1-hydroxypropyl-ThPP + Enzyme N6-(lipoyl)lysine <=> [Dihydrolipoyllysine-residue succinyltransferase] S-succinyldihydrolipoyllysine + Thiamin diphosphate (R03316, EC 1.2.4.2). Catalysed by 2-oxoglutarate dehydrogenase E1 component: Nc73EF. Alternatively: 2-Oxoglutarate + Enzyme N6-(lipoyl)lysine <=> [Dihydrolipoyllysine-residue succinyltransferase] S-succinyldihydrolipoyllysine + CO2 (R01700, EC 1.2.4.2). Catalysed by 2-oxoglutarate dehydrogenase E1 component: Nc73EF.
5. [Dihydrolipoyllysine-residue succinyltransferase] S-succinyldihydrolipoyllysine => Succinyl-CoA + Enzyme N6-(dihydrolipoyl)lysine. Succinyl-CoA + Enzyme N6-(dihydrolipoyl)lysine <=> CoA + [Dihydrolipoyllysine-residue succinyltransferase] S-succinyldihydrolipoyllysine (R02570, EC 2.3.1.61). Catalysed by 2-oxoglutarate dehydrogenase E2 component (dihydrolipoamide succinyltransferase): 129966643.
6. Enzyme N6-(dihydrolipoyl)lysine => Enzyme N6-(lipoyl)lysine. Enzyme N6-(dihydrolipoyl)lysine + NAD+ <=> Enzyme N6-(lipoyl)lysine + NADH + H+ (R07618, EC 1.8.1.4). Catalysed by dihydrolipoyl dehydrogenase: 129988086.
7. Succinyl-CoA <=> Succinate. GTP + Succinate + CoA <=> GDP + Orthophosphate + Succinyl-CoA (R00432, EC 6.2.1.4). Catalysed by succinyl-CoA synthetase alpha subunit: 129960546, 129972651; succinyl-CoA synthetase beta subunit: ScsbetaA (129963637), ScsbetaG (129966569). Alternatively: ITP + Succinate + CoA <=> IDP + Orthophosphate + Succinyl-CoA (R00727, EC 6.2.1.4). Catalysed by succinyl-CoA synthetase alpha subunit: 129960546, 129972651; succinyl-CoA synthetase beta subunit: ScsbetaA, ScsbetaG.
8. Succinate <=> Fumarate. Quinone + Succinate <=> Hydroquinone + Fumarate (R02164, EC 1.3.5.1). Catalysed by succinate dehydrogenase (ubiquinone) flavoprotein subunit: SdhA (129965518); succinate dehydrogenase (ubiquinone) iron-sulfur subunit: SdhB (129981162); succinate dehydrogenase (ubiquinone) cytochrome b560 subunit: 129966208; succinate dehydrogenase (ubiquinone) membrane anchor subunit: SdhD (129968129).
9. Fumarate <=> (S)-Malate. (S)-Malate <=> Fumarate + H2O (R01082, EC 4.2.1.2). Catalysed by fumarate hydratase, class II: 129956964.
10. (S)-Malate <=> Oxaloacetate. (S)-Malate + NAD+ <=> Oxaloacetate + NADH + H+ (R00342, EC 1.1.1.37). Catalysed by malate dehydrogenase: Mdh1 (129984006); malate dehydrogenase: Mdh2 (129980847).

Glycine cleavage system (module M00621, complete in this genome)
1. Glycine + Lipoylprotein <=> [Protein]-S8-aminomethyldihydrolipoyllysine + CO2 (R03425, EC 1.4.4.2). Catalysed by glycine cleavage system P protein (glycine dehydrogenase): 129957481.
2. [Protein]-S8-aminomethyldihydrolipoyllysine + Tetrahydrofolate <=> Dihydrolipoylprotein + 5,10-Methylenetetrahydrofolate + Ammonia (R04125, EC 2.1.2.10). Catalysed by glycine cleavage system T protein (aminomethyltransferase): 129960699, 129960882, 129960994.
3. Dihydrolipoylprotein => Lipoylprotein. Dihydrolipoylprotein + NAD+ <=> Lipoylprotein + NADH + H+ (R03815, EC 1.8.1.4). Catalysed by dihydrolipoyl dehydrogenase: 129988086.
4. From the substrate of step 2: Glycine + Tetrahydrofolate => Ammonia + 5,10-Methylenetetrahydrofolate. Glycine + Tetrahydrofolate + NAD+ <=> 5,10-Methylenetetrahydrofolate + Ammonia + CO2 + NADH + H+ (R01221, EC 1.4.1.27). Catalysed by glycine cleavage system P protein (glycine dehydrogenase): 129957481; dihydrolipoyl dehydrogenase: 129988086; glycine cleavage system T protein (aminomethyltransferase): 129960699, 129960882, 129960994; glycine cleavage system H protein: ppl (129964283).

Serine biosynthesis, glycerate-3P => serine (module M00020, complete in this genome)
1. 3-Phospho-D-glycerate => 3-Phosphonooxypyruvate. 3-Phospho-D-glycerate + NAD+ <=> 3-Phosphonooxypyruvate + NADH + H+ (R01513, EC 1.1.1.95). Catalysed by D-3-phosphoglycerate dehydrogenase / 2-oxoglutarate reductase: 129968620.
2. 3-Phosphonooxypyruvate => O-Phospho-L-serine. O-Phospho-L-serine + 2-Oxoglutarate <=> 3-Phosphonooxypyruvate + L-Glutamate (R04173, EC 2.6.1.52). Catalysed by phosphoserine aminotransferase: 129957475, 129957621.
3. O-Phospho-L-serine => L-Serine. O-Phospho-L-serine + H2O <=> L-Serine + Orthophosphate (R00582, EC 3.1.3.3). Catalysed by phosphoserine phosphatase: 129966155, 129984122.

Propanoyl-CoA metabolism, propanoyl-CoA => succinyl-CoA (module M00741, complete in this genome)
1. Propanoyl-CoA => (S)-Methylmalonyl-CoA. ATP + Propanoyl-CoA + HCO3- <=> ADP + Orthophosphate + (S)-Methylmalonyl-CoA (R01859, EC 6.4.1.3). Catalysed by propionyl-CoA carboxylase alpha subunit: 129956911; propionyl-CoA carboxylase beta subunit: 129963690.
2. (S)-Methylmalonyl-CoA => (R)-Methylmalonyl-CoA. (R)-Methylmalonyl-CoA <=> (S)-Methylmalonyl-CoA (R02765, EC 5.1.99.1). Catalysed by methylmalonyl-CoA/ethylmalonyl-CoA epimerase: 129981007.
3. (R)-Methylmalonyl-CoA <=> Succinyl-CoA (R00833, EC 5.4.99.2). Catalysed by methylmalonyl-CoA mutase: 129961631.

Reductive pentose phosphate cycle (Calvin cycle) (module M00165, partly present)
1. CO2 + D-Ribulose 1,5-bisphosphate => 3-Phospho-D-glycerate. Reaction R00024. No gene is listed for this step.
2. 3-Phospho-D-glycerate <=> 3-Phospho-D-glyceroyl phosphate. Reaction R01512 (Pgk), as in step 7 of module M00001.
3. 3-Phospho-D-glyceroyl phosphate <=> D-Glyceraldehyde 3-phosphate. Reaction R01061 (129964124), as in step 6 of module M00001.
4. D-Glyceraldehyde 3-phosphate <=> Glycerone phosphate. Reaction R01015 (Tpi), as in step 5 of module M00001.
5. D-Glyceraldehyde 3-phosphate + Glycerone phosphate <=> D-Fructose 1,6-bisphosphate. Reaction R01068 (Ald1), as in step 4 of module M00001.
6. D-Fructose 1,6-bisphosphate => D-Fructose 6-phosphate. D-Fructose 1,6-bisphosphate + H2O <=> D-Fructose 6-phosphate + Orthophosphate (R00762, EC 3.1.3.11). Catalysed by fructose-1,6-bisphosphatase I: fbp (129966839).
7. D-Fructose 6-phosphate + D-Glyceraldehyde 3-phosphate <=> D-Erythrose 4-phosphate + D-Xylulose 5-phosphate. Reaction R01067 (129963891, 129965825), as in step 8 of module M00004.
8. D-Erythrose 4-phosphate + Glycerone phosphate => Sedoheptulose 1,7-bisphosphate. Sedoheptulose 1,7-bisphosphate <=> Glycerone phosphate + D-Erythrose 4-phosphate (R01829, EC 4.1.2.13). Catalysed by fructose-bisphosphate aldolase, class I: Ald1.
9. From the product of step 7: D-Erythrose 4-phosphate + D-Fructose 6-phosphate <=> Sedoheptulose 7-phosphate + D-Glyceraldehyde 3-phosphate. Reaction R08575 (Taldo), as in step 7 of module M00004.
10. From the product of step 8: Sedoheptulose 1,7-bisphosphate => Sedoheptulose 7-phosphate. Reaction R01845. No gene is listed for this step.
11. Sedoheptulose 7-phosphate + D-Glyceraldehyde 3-phosphate <=> D-Ribose 5-phosphate + D-Xylulose 5-phosphate. Reaction R01641 (129963891, 129965825), as in step 6 of module M00004.
12. D-Ribose 5-phosphate <=> D-Ribulose 5-phosphate. Reaction R01056 (Rpi), as in step 5 of module M00004.
13. From the product of step 11: D-Xylulose 5-phosphate <=> D-Ribulose 5-phosphate. Reaction R01529 (Rpe), as in step 4 of module M00004.
14. D-Ribulose 5-phosphate => D-Ribulose 1,5-bisphosphate. Reaction R01523. No gene is listed for this step.

Photorespiration (module M00532, partly present)
1. D-Ribulose 1,5-bisphosphate => 2-Phosphoglycolate + 3-Phospho-D-glycerate. Reaction R03140. No gene is listed for this step.
2. 2-Phosphoglycolate => Glycolate. 2-Phosphoglycolate + H2O <=> Glycolate + Orthophosphate (R01334, EC 3.1.3.18). Catalysed by phosphoglycolate phosphatase: 129971618.
3. Glycolate + Oxygen <=> Glyoxylate + Hydrogen peroxide (R00475, EC 1.1.3.15). Catalysed by (S)-2-hydroxy-acid oxidase: 129968787, 129984303, 129984370, 129984656, 129985206.
4. Hydrogen peroxide => Oxygen. 2 Hydrogen peroxide <=> Oxygen + 2 H2O (R00009, EC 1.11.1.6). Catalysed by catalase: 129983788, 129984968.
5. From the product of step 3: Glyoxylate + L-Glutamate => 2-Oxoglutarate + Glycine. Glycine + 2-Oxoglutarate <=> Glyoxylate + L-Glutamate (R00372, EC 2.6.1.44). Catalysed by alanine-glyoxylate transaminase / (R)-3-amino-2-methylpropionate-pyruvate transaminase: 129959118; alanine-glyoxylate transaminase / serine-glyoxylate transaminase / serine-pyruvate transaminase: Agxt (129958272).
  Alternative to step 5: Glyoxylate => Glycine. L-Alanine + Glyoxylate <=> Pyruvate + Glycine (R00369, EC 2.6.1.44). Catalysed by alanine-glyoxylate transaminase / (R)-3-amino-2-methylpropionate-pyruvate transaminase: 129959118; alanine-glyoxylate transaminase / serine-glyoxylate transaminase / serine-pyruvate transaminase: Agxt.
6. Glycine => L-Serine. 5,10-Methylenetetrahydrofolate + Glycine + H2O <=> Tetrahydrofolate + L-Serine (R00945, EC 2.1.2.1). Catalysed by glycine hydroxymethyltransferase: 129960262, Shmt (129971528).
7. L-Serine + Glyoxylate <=> Hydroxypyruvate + Glycine (R00588, EC 2.6.1.45). Catalysed by alanine-glyoxylate transaminase / serine-glyoxylate transaminase / serine-pyruvate transaminase: Agxt.
8. Hydroxypyruvate => D-Glycerate. Reaction R01388 or R01392. No gene is listed for this step.
9. D-Glycerate => 3-Phospho-D-glycerate. Reaction R01514. No gene is listed for this step.
10. From the product of step 7: Glycine => Ammonia. Reaction R01221 (129957481, 129988086, 129960699, 129960882, 129960994, ppl), as in step 4 of module M00621.

Malonate semialdehyde pathway, propanoyl-CoA => acetyl-CoA (module M00013, partly present)
1. Propanoyl-CoA => Propenoyl-CoA. Electron-transferring flavoprotein + Propanoyl-CoA <=> Reduced electron-transferring flavoprotein + Propenoyl-CoA (R04432, EC 1.3.8.1). Catalysed by butyryl-CoA dehydrogenase: 129963927, Arc42 (129968921). Alternatively: Propanoyl-CoA + Oxygen <=> Propenoyl-CoA + Hydrogen peroxide (R12356, EC 1.3.3.6). Catalysed by acyl-CoA oxidase: 129965728, 129965968, 129966161, ACOX1 (129976332).
2. Propenoyl-CoA => 3-Hydroxypropionyl-CoA. 3-Hydroxypropionyl-CoA <=> Propenoyl-CoA + H2O (R03045, EC 4.2.1.17, 4.2.1.-). Catalysed by enoyl-CoA hydratase: 129962056; multifunctional beta-oxidation protein: 129962808.
3. 3-Hydroxypropionyl-CoA => 3-Hydroxypropanoate. 3-Hydroxypropanoate + CoA <=> 3-Hydroxypropionyl-CoA + H2O (R03158, EC 3.1.2.4). Catalysed by 3-hydroxyisobutyryl-CoA hydrolase: Hibch (129971087).
4. 3-Hydroxypropanoate => 3-Oxopropanoate. Reaction R01608. No gene is listed for this step.
5. 3-Oxopropanoate => Acetyl-CoA. 3-Oxopropanoate + CoA + NAD+ <=> Acetyl-CoA + CO2 + NADH + H+ (R00705, EC 1.2.1.18, 1.2.1.27). Catalysed by malonate-semialdehyde dehydrogenase (acetylating) / methylmalonate-semialdehyde dehydrogenase: 129956976. Alternatively: 3-Oxopropanoate + CoA + NADP+ <=> Acetyl-CoA + CO2 + NADPH + H+ (R00706, EC 1.2.1.18). Catalysed by malonate-semialdehyde dehydrogenase (acetylating) / methylmalonate-semialdehyde dehydrogenase: 129956976.

Further reactions
  Crotonoyl-CoA <=> (S)-3-Hydroxybutanoyl-CoA. (S)-3-Hydroxybutanoyl-CoA <=> Crotonoyl-CoA + H2O (R03026, EC 4.2.1.17). Catalysed by enoyl-CoA hydratase: 129962056.
  Acetoacetyl-CoA <=> Acetyl-CoA. 2 Acetyl-CoA <=> CoA + Acetoacetyl-CoA (R00238, EC 2.3.1.9). Catalysed by acetyl-CoA C-acetyltransferase: Acat1 (129976257), 129981052.
  (2S)-Ethylmalonyl-CoA <=> (2R)-Ethylmalonyl-CoA (R09979, EC 5.1.99.1). Catalysed by methylmalonyl-CoA/ethylmalonyl-CoA epimerase: 129981007.
  Pyruvate => Oxaloacetate. ATP + Pyruvate + HCO3- <=> ADP + Orthophosphate + Oxaloacetate (R00344, EC 6.4.1.1). Catalysed by pyruvate carboxylase: PCB (129957117).
  D-Glycerate => 2-Phospho-D-glycerate. D-Glycerate + ATP <=> 2-Phospho-D-glycerate + ADP (R08572, EC 2.7.1.165). Catalysed by glycerate 2-kinase: 129965372.
  Oxaloacetate <=> L-Aspartate. L-Aspartate + 2-Oxoglutarate <=> Oxaloacetate + L-Glutamate (R00355, EC 2.6.1.1). Catalysed by aspartate aminotransferase, cytoplasmic: 129969492, Got1 (129984292); aspartate aminotransferase, mitochondrial: Got2 (129963128).
  Pyruvate <=> L-Alanine. L-Alanine + 2-Oxoglutarate <=> Pyruvate + L-Glutamate (R00258, EC 2.6.1.2). Catalysed by alanine transaminase: 129960434, 129963224, 129963800, 129963801, 129963803, 129989503.
  Acetate => Acetyl-CoA. ATP + Acetate + CoA <=> AMP + Diphosphate + Acetyl-CoA (R00235, EC 6.2.1.1). Catalysed by acetyl-CoA synthetase: 129959066, 129963651, 129988674.
  (S)-Malate <=> Pyruvate + CO2. (S)-Malate + NADP+ <=> Pyruvate + CO2 + NADPH + H+ (R00216, EC 1.1.1.40). Catalysed by malate dehydrogenase (oxaloacetate-decarboxylating)(NADP+): 129983740.
  D-Ribose 5-phosphate <=> 5-Phospho-alpha-D-ribose 1-diphosphate. ATP + D-Ribose 5-phosphate <=> AMP + 5-Phospho-alpha-D-ribose 1-diphosphate (R01049, EC 2.7.6.1). Catalysed by ribose-phosphate pyrophosphokinase: 129962740, Prps (129983657).
  2-Oxoglutarate <=> L-Glutamate. L-Glutamate + NADP+ + H2O <=> 2-Oxoglutarate + Ammonia + NADPH + H+ (R00248, EC 1.4.1.3). Catalysed by glutamate dehydrogenase (NAD(P)+): Gdh (129981040).
  Pyruvate => Acetyl-CoA. Pyruvate + CoA + NAD+ <=> Acetyl-CoA + CO2 + NADH + H+ (R00209, EC 1.2.1.104). Catalysed by pyruvate dehydrogenase E1 component subunit alpha: 129983597; pyruvate dehydrogenase E1 component subunit beta: Pdhb (129964058); dihydrolipoyl dehydrogenase: 129988086; pyruvate dehydrogenase E2 component (dihydrolipoyllysine-residue acetyltransferase): muc (129975754).
  Butanoyl-CoA => Crotonoyl-CoA. Butanoyl-CoA + FAD <=> FADH2 + Crotonoyl-CoA (R01175, EC 1.3.3.6, 1.3.8.1). Catalysed by acyl-CoA oxidase: 129965728, 129965968, 129966161, ACOX1; butyryl-CoA dehydrogenase: 129963927, Arc42.
  2-Oxoglutarate => Succinyl-CoA. 2-Oxoglutarate + CoA + NAD+ <=> Succinyl-CoA + CO2 + NADH + H+ (R08549, EC 1.2.1.105). Catalysed by 2-oxoglutarate dehydrogenase E1 component: Nc73EF; dihydrolipoyl dehydrogenase: 129988086; 2-oxoglutarate dehydrogenase E2 component (dihydrolipoamide succinyltransferase): 129966643.
  alpha-D-Glucose 6-phosphate <=> beta-D-Fructose 6-phosphate (R02740, EC 5.3.1.9). Catalysed by glucose-6-phosphate isomerase: Pgi.
  Formaldehyde => Formate. S-(Hydroxymethyl)glutathione + NAD+ <=> S-Formylglutathione + NADH + H+ (R06983, EC 1.1.1.284). Catalysed by S-(hydroxymethyl)glutathione dehydrogenase / alcohol dehydrogenase: 129960844, 129971791, 129972558, Fdh (129976493).
  D-Glucono-1,5-lactone => D-Gluconic acid. D-Glucono-1,5-lactone + H2O <=> D-Gluconic acid (R01519, EC 3.1.1.17). Catalysed by gluconolactonase: 129975602.

Modules complete in this genome
  Serine biosynthesis, glycerate-3P => serine (M00020)
  Citrate cycle, first carbon oxidation, oxaloacetate => 2-oxoglutarate (M00010)
  Citrate cycle, second carbon oxidation, 2-oxoglutarate => oxaloacetate (M00011)
  Glycolysis, core module involving three-carbon compounds (M00002)
  Pentose phosphate pathway (Pentose phosphate cycle) (M00004)
  PRPP biosynthesis, ribose-5P => PRPP (M00005)
  Pentose phosphate pathway, oxidative phase, glucose-6P => ribulose-5P (M00006)
  Glycolysis (Embden-Meyerhof pathway), glucose => pyruvate (M00001)
  Pentose phosphate pathway, non-oxidative phase, fructose-6P => ribose-5P (M00007)
  Citrate cycle (TCA cycle, Krebs cycle) (M00009)
  Propanoyl-CoA metabolism, propanoyl-CoA => succinyl-CoA (M00741)
  Glycine cleavage system (M00621)
  Pyruvate oxidation, pyruvate => acetyl-CoA (M00307)
